One subsystem of SRR9274990.asm1 (Gibbons-Lab/2021_microbiome_course_data), a genome-scale metabolic model of an organism or community that the file does not name: 4 reactions and 2 genes.
The model file names no subsystems; reactions are grouped by the subsystem or pathway that their identifiers have in BiGG, VMH, KEGG or MetaCyc, so a group may be only a fragment of its pathway.

1. Alpha-glucuronidase, de-branching xylan
   H2O + Xylan (4 backbone units, 1 glcur side chain) <=> D-Glucuronate + Xylotetraose  (cytosol)

2. Exo-xylosidase
   3 H2O + Xylotetraose <=> 4 D-Xylose  (cytosol)
   Genes: k141_31_6 or k141_46_7

3. Exo-xylosidase
   2 H2O + Xylotriose <=> 3 D-Xylose  (cytosol)
   Genes: k141_31_6 or k141_46_7

4. Exo-xylosidase
   H2O + Xylobiose <=> 2 D-Xylose  (cytosol)
   Genes: k141_31_6 or k141_46_7

Genes: k141_31_6, k141_46_7

Subsystem: Xylan Metabolism